One subsystem of Lactobacillus paracollinoides DSM 15502 = JCM 11969 (Tjmoutinho/Lactobacillus), a genome-scale metabolic model of Secundilactobacillus paracollinoides DSM 15502 = JCM 11969: 4 reactions and 6 genes.
The model file names no subsystems; reactions are grouped by the subsystem or pathway that their identifiers have in BiGG, VMH, KEGG or MetaCyc, so a group may be only a fragment of its pathway.

reaction | equation | compartment | EC | gene rule | PMID
rxn07875 | H2O + NAD + Geranial <=> NADH + 2 H+ + Geranic acid | cytosol | 1.2.1.-, 1.2.1.86 | 1423785_._4_._peg_._2428 | -
rxn07876 | H2O + NAD + (R)-(+)-Citronellal <=> NADH + 2 H+ + Citronellate | cytosol | 1.2.1.- | 1423785_._4_._peg_._2428 | -
rxn07885 | H2O + NAD + (S)-(-)-Citronellal <=> NADH + 2 H+ + Citronellate | cytosol | 1.2.1.- | 1423785_._4_._peg_._2428 | -
3-hydroxy-5-methylhex-4-enoyl-CoA:NAD+ oxidoreductase | NAD + 3-Hydroxy-5-methylhex-4-enoyl-CoA <=> NADH + H+ + 5-Methyl-3-oxo-4-hexenoyl-CoA | cytosol | 1.1.1.35 | 1423785_._4_._peg_._15 or 1423785_._4_._peg_._1510 or 1423785_._4_._peg_._1772 or 1423785_._4_._peg_._2596 or 1423785_._4_._peg_._673 | -

Subsystem: Geraniol degradation